585528.19 (emmamglass/bacterialvaginosis_interactions): One carbon pool by folate
Organism: Gardnerella vaginalis ATCC 14018 = JCM 11026
14 reactions and 10 genes.
The model file names no subsystems; reactions are grouped by the subsystem or pathway that their identifiers have in BiGG, VMH, KEGG or MetaCyc, so a group may be only a fragment of its pathway.
The model names genes by KEGG entries, such as lpil:LIP_0154. These are probably homologs, not this organism's own genes.

1. 5-Formyltetrahydrofolate Cyclo-Ligase (rxn32228_c), EC 6.3.3.2
   5-Formyltetrahydrofolate + ATP -> ADP + Phosphate + 5-10-Methenyltetrahydrofolate  (cytosol)
   Genes: lpil:LIP_0154

2. Methenyltetrahydrofolate Cyclohydrolase (rxn35246_c), EC 3.5.4.9
   10-Formyltetrahydrofolate + H+ <-> 5-10-Methenyltetrahydrofolate + H2O  (cytosol)
   Genes: gvg:HMPREF0421_20985

3. Methylenetetrahydrofolate Dehydrogenase (Nadp+) (rxn32777_c), EC 1.5.1.5
   NADPH + 5-10-Methenyltetrahydrofolate <-> 5-10-Methylenetetrahydrofolate + NADP  (cytosol)
   Genes: gvg:HMPREF0421_20985

4. 5-Methyltetrahydrofolate:Nad+ Oxidoreductase (rxn35346_c), EC 1.5.1.20
   NADH + H+ + 5-10-Methylenetetrahydrofolate <-> NAD + 5-Methyltetrahydrofolate  (cytosol)
   Genes: gvg:HMPREF0421_20745 or gvh:HMPREF9231_0818

5. 5,10-methylenetetrahydrofolate reductase (FADH)-(NADP) (rxn31870_c), EC 1.5.1.20
   NADPH + H+ + 5-10-Methylenetetrahydrofolate <-> NADP + 5-Methyltetrahydrofolate  (cytosol)
   Genes: gvg:HMPREF0421_20745 or gvh:HMPREF9231_0818

6. N2-Formyl-N1-(5-phospho-D-ribosyl)glycinamide formyltransferase (rxn35343_c), EC 2.1.2.2
   2 H+ + Tetrahydrofolate + N-Formyl-GAR <-> GAR + H2O + 5-10-Methenyltetrahydrofolate  (cytosol)
   Genes: gvg:HMPREF0421_20872

7. 10-Formyltetrahydrofolate:L-methionyl-tRNA N-formyltransferase (rxn30128_c), EC 2.1.2.9
   L-Methionyl-tRNA + 10-Formyltetrahydrofolate <-> N-Formylmethionyl-tRNA + H+ + Tetrahydrofolate  (cytosol)
   Genes: thep:DYI95_004580 or gvg:HMPREF0421_20794 or tmr:Tmar_0918

8. 5,6,7,8-Tetrahydrofolate:Nadp+ Oxidoreductase (rxn12649_c), EC 1.5.1.3
   Folate + 2 NADPH + 2 H+ <-> 2 NADP + Tetrahydrofolate  (cytosol)
   Genes: gvg:HMPREF0421_20548

9. 5,6,7,8-tetrahydrofolate:NADP+ oxidoreductase (rxn30104_c), EC 1.5.1.3
   NADP + Tetrahydrofolate <-> NADPH + H+ + Dihydrofolate  (cytosol)
   Genes: gvg:HMPREF0421_20548

10. Dihydrofolate:NAD+ oxidoreductase (rxn01601_c), EC 1.5.1.3
   Dihydrofolate + NAD <-> NADH + H+ + Folate  (cytosol)
   Genes: gvg:HMPREF0421_20548

11. 5,6,7,8-Tetrahydrofolate:NAD+ oxidoreductase (rxn14120_c), EC 1.5.1.3
   2 NAD + Tetrahydrofolate <-> 2 NADH + 2 H+ + Folate  (cytosol)
   Genes: gvg:HMPREF0421_20548

12. Dihydrofolate:NADP+ oxidoreductase (rxn01602_c), EC 1.5.1.3
   NADP + Dihydrofolate <-> NADPH + H+ + Folate  (cytosol)
   Genes: gvg:HMPREF0421_20548

13. 5,6,7,8-Tetrahydrofolate:NAD+ oxidoreductase (rxn32434_c), EC 1.5.1.3
   NADH + H+ + Dihydrofolate <-> NAD + Tetrahydrofolate  (cytosol)
   Genes: gvg:HMPREF0421_20548

14. Formate--Tetrahydrofolate Ligase (rxn31923_c), EC 6.3.4.3
   ATP + Formate + Tetrahydrofolate <-> ADP + Phosphate + 10-Formyltetrahydrofolate  (cytosol)
   Genes: gvg:HMPREF0421_20275